One subsystem of BiGGr 562_29093, a genome-scale metabolic model of Escherichia coli (genome 562.29093): 39 reactions and 11 genes.
The model file names no subsystems; reactions are grouped by the subsystem or pathway that their identifiers have in BiGG, VMH, KEGG or MetaCyc, so a group may be only a fragment of its pathway.

reaction | equation | compartment | EC | gene rule | PMID
Glycerophosphodiester phosphodiesterase (Glycerophosphocholine) | choline alfoscerate + H2O -> choline + sn-glycerol 3-phosphate(2-) + hydron | cytosol | 3.1.4.2, 3.1.4.46 | ALAOHMFO_02770 | -
CDP-diacylglycerol synthetase (n-C16:0) | CTP(4-) + hydron + 1,2-dihexadecanoyl-sn-glycerol-3-phosphate(2-) -> CDP-dipalmitoyl-sn-glycerol(2-) + diphosphate(3-) | cytosol | 2.7.7.41 | ALAOHMFO_04117 | -
CDP-Diacylglycerol pyrophostatase (n-C16:0) | CDP-dipalmitoyl-sn-glycerol(2-) + H2O -> cytidine 5'-monophosphate(2-) + 2 hydron + 1,2-dihexadecanoyl-sn-glycerol-3-phosphate(2-) | cytosol | 3.6.1.26 | ALAOHMFO_03284 | -
aldose reductase (acetol) | hydroxyacetone + hydron + NADH(2-) -> (R)-propane-1,2-diol + NAD(1-) | cytosol | - | ALAOHMFO_03317 | -
Phosphatidate phosphatase (n-C16:0) | H2O + 1,2-dihexadecanoyl-sn-glycerol-3-phosphate(2-) -> 1,2-dipalmitoyl-sn-glycerol + phosphate | cytosol | 3.1.3.4 | ALAOHMFO_00537 | -
diacylglycerol kinase (n-C16:0) | 1,2-dipalmitoyl-sn-glycerol + ATP(4-) -> ADP(3-) + hydron + 1,2-dihexadecanoyl-sn-glycerol-3-phosphate(2-) | cytosol | 2.7.1.107 | ALAOHMFO_03417 | -
Glycerophosphodiester phosphodiesterase (Glycerophosphoinositol) | 1-(sn-glycero-3-O-phosphonato)-1D-myo-inositol + H2O -> sn-glycerol 3-phosphate(2-) + hydron + myo-inositol | cytosol | 3.1.4.44 | ALAOHMFO_02770 | -
Glycerophosphodiester phosphodiesterase (Glycerophosphocholine) | choline alfoscerate + H2O -> choline + sn-glycerol 3-phosphate(2-) + hydron | periplasm | 3.1.4.2, 3.1.4.46 | ALAOHMFO_01230 | -
Glycerophosphodiester phosphodiesterase (Glycerophosphoinositol) | 1-(sn-glycero-3-O-phosphonato)-1D-myo-inositol + H2O -> sn-glycerol 3-phosphate(2-) + hydron + myo-inositol | periplasm | 3.1.4.44 | ALAOHMFO_01230 | -
Glycerophosphodiester phosphodiesterase (Glycerophosphoserine) | sn-glycero-3-phosphoserine(1-) + H2O -> sn-glycerol 3-phosphate(2-) + hydron + L-serine | periplasm | 3.1.4.46 | ALAOHMFO_01230 | -
Glycerophosphodiester phosphodiesterase (Glycerophosphoglycerol) | sn-glycero-3-phosphoglycerol(1-) + H2O -> sn-glycerol 3-phosphate(2-) + glycerol + hydron | cytosol | 3.1.4.46 | ALAOHMFO_02770 | -
Lysophospholipase L2 (2-acylglycerophosphoethanolamine, n-C14:0) | PE(0:0/14:0) + H2O -> glycerophosphatidylethanolamine + hydron + tetradecanoate | cytosol | - | ALAOHMFO_03182 | -
Glycerophosphodiester phosphodiesterase (Glycerophosphoethanolamine) | glycerophosphatidylethanolamine + H2O -> ethanolaminium(1+) + sn-glycerol 3-phosphate(2-) + hydron | cytosol | 3.1.4.2, 3.1.4.46 | ALAOHMFO_02770 | -
Phospholipase A1 (phosphatidylethanolamine, n-C16:0) (periplasm) | H2O + 1,2-dihexadecanoyl-sn-glycero-3-phosphoethanolamine zwitterion -> 2-hexadecanoyl-sn-glycero-3-phosphoethanolamine zwitterion + hydron + hexadecanoate | periplasm | 3.1.1.32 | ALAOHMFO_03178 | -
Lysophospholipase L2 (2-acylglycerophosphoethanolamine, n-C18:0) | 2-octadecanoyl-sn-glycero-3-phosphoethanolamine + H2O -> glycerophosphatidylethanolamine + hydron + octadecanoate | cytosol | 3.1.1.5 | ALAOHMFO_03182 | -
2-acyl-glycerophospho-ethanolamine acyltransferase (n-C18:0) | 2-octadecanoyl-sn-glycero-3-phosphoethanolamine + ATP(4-) + octadecanoate -> adenosine 5'-monophosphate(2-) + 1,2-distearoylphosphatidylethanolamine zwitterion + diphosphate(3-) | cytosol | 2.3.1.40 | ALAOHMFO_01972 | -
Phospholipase A1 (phosphatidylethanolamine, n-C18:0) (periplasm) | H2O + 1,2-distearoylphosphatidylethanolamine zwitterion -> 2-octadecanoyl-sn-glycero-3-phosphoethanolamine + hydron + octadecanoate | periplasm | 3.1.1.32 | ALAOHMFO_03178 | -
Phosphatidate phosphatase (periplasmic, n-C14:0) | H2O + 1,2-dimyrsitoylphosphatidate(2-) -> 1,2 ditetradecanoylglycerol + phosphate | periplasm | - | ALAOHMFO_00537 | -
Phosphatidate phosphatase (periplasmic, n-C16:0) | H2O + 1,2-dihexadecanoyl-sn-glycerol-3-phosphate(2-) -> 1,2-dipalmitoyl-sn-glycerol + phosphate | periplasm | 3.1.3.4 | ALAOHMFO_00537 | -
Glycerophosphodiester phosphodiesterase (Glycerophosphoserine) | sn-glycero-3-phosphoserine(1-) + H2O -> sn-glycerol 3-phosphate(2-) + hydron + L-serine | cytosol | 3.1.4.46 | ALAOHMFO_02770 | -
Lysophospholipase L1 (2-acylglycerophosphoglycerol, n-C18:0) (periplasm) | 1-octadecanoyl-sn-glycero-3-phospho-(1'-sn-glycerol)(1-) + H2O -> sn-glycero-3-phosphoglycerol(1-) + hydron + octadecanoate | periplasm | - | ALAOHMFO_04453 | -
Glycerophosphodiester phosphodiesterase (Glycerophosphoglycerol) | sn-glycero-3-phosphoglycerol(1-) + H2O -> sn-glycerol 3-phosphate(2-) + glycerol + hydron | periplasm | 3.1.4.46 | ALAOHMFO_01230 | -
Lysophospholipase L1 (2-acylglycerophosphoglycerol, n-C16:0) (periplasm) | 1-hexadecanoyl-sn-glycero-3-phospho-(1'-sn-glycerol)(1-) + H2O -> sn-glycero-3-phosphoglycerol(1-) + hydron + hexadecanoate | periplasm | - | ALAOHMFO_04453 | -
Phospholipase A2 (phosphatidylethanolamine, n-C16:0) (periplasm) | H2O + 1,2-dihexadecanoyl-sn-glycero-3-phosphoethanolamine zwitterion -> 1-hexadecanoyl-sn-glycero-3-phosphoethanolamine zwitterion + hydron + hexadecanoate | periplasm | - | ALAOHMFO_03178 | -
Lysophospholipase L1 (2-acylglycerophosphoethanolamine, n-C16:0) (periplasm) | 1-hexadecanoyl-sn-glycero-3-phosphoethanolamine zwitterion + H2O -> glycerophosphatidylethanolamine + hydron + hexadecanoate | periplasm | - | ALAOHMFO_04453 | -
Glycerophosphodiester phosphodiesterase (Glycerophosphoethanolamine) | glycerophosphatidylethanolamine + H2O -> ethanolaminium(1+) + sn-glycerol 3-phosphate(2-) + hydron | periplasm | 3.1.4.2, 3.1.4.46 | ALAOHMFO_01230 | -
Lysophospholipase L1 (2-acylglycerophosphotidate, n-C18:0) (periplasm) | 1-stearoyl-sn-glycero-3-phosphate(2-) + H2O -> sn-glycerol 3-phosphate(2-) + hydron + octadecanoate | periplasm | 3.1.1.5 | ALAOHMFO_04453 | -
Lysophospholipase L1 (2-acylglycerophosphoethanolamine, n-C14:0) (periplasm) | 1-myristoyl-sn-glycero-3-phosphoethanolamine zwitterion + H2O -> glycerophosphatidylethanolamine + hydron + tetradecanoate | periplasm | - | ALAOHMFO_04453 | -
Lysophospholipase L1 (2-acylglycerophosphoglycerol, n-C14:0) (periplasm) | 1-tetradecanoyl-sn-glycero-3-phospho-(1'-sn-glycerol)(1-) + H2O -> sn-glycero-3-phosphoglycerol(1-) + hydron + tetradecanoate | periplasm | - | ALAOHMFO_04453 | -
Lysophospholipase L2 (2-acylglycerophosphoethanolamine, n-C16:0) | 2-hexadecanoyl-sn-glycero-3-phosphoethanolamine zwitterion + H2O -> glycerophosphatidylethanolamine + hydron + hexadecanoate | cytosol | 3.1.1.5 | ALAOHMFO_03182 | -
2-acyl-glycerophospho-ethanolamine acyltransferase (n-C16:0) | 2-hexadecanoyl-sn-glycero-3-phosphoethanolamine zwitterion + ATP(4-) + hexadecanoate -> adenosine 5'-monophosphate(2-) + 1,2-dihexadecanoyl-sn-glycero-3-phosphoethanolamine zwitterion + diphosphate(3-) | cytosol | 2.3.1.40 | ALAOHMFO_01972 | -
Phospholipase A2 (phosphatidate, n-C16:0) (periplasm) | H2O + 1,2-dihexadecanoyl-sn-glycerol-3-phosphate(2-) -> 1-palmitoyl-sn-glycerol 3-phosphate(2-) + hydron + hexadecanoate | periplasm | 3.1.1.4 | ALAOHMFO_03178 | -
Lysophospholipase L1 (2-acylglycerophosphotidate, n-C16:0) (periplasm) | 1-palmitoyl-sn-glycerol 3-phosphate(2-) + H2O -> sn-glycerol 3-phosphate(2-) + hydron + hexadecanoate | periplasm | 3.1.1.5 | ALAOHMFO_04453 | -
Lysophospholipase L1 (2-acylglycerophosphotidate, n-C12:0) (periplasm) | 1-lauroyl-sn-glycerol 3-phosphate(2-) + H2O -> dodecanoate + sn-glycerol 3-phosphate(2-) + hydron | periplasm | 3.1.1.5 | ALAOHMFO_04453 | -
Lysophospholipase L1 (2-acylglycerophosphoethanolamine, n-C12:0) (periplasm) | PE(12:0/0:0) + H2O -> dodecanoate + glycerophosphatidylethanolamine + hydron | periplasm | - | ALAOHMFO_04453 | -
Phospholipase A2 (phosphatidylethanolamine, n-C18:0) (periplasm) | H2O + 1,2-distearoylphosphatidylethanolamine zwitterion -> 1-stearoyl-sn-glycero-3-phosphoethanolamine + hydron + octadecanoate | periplasm | - | ALAOHMFO_03178 | -
Lysophospholipase L1 (2-acylglycerophosphoethanolamine, n-C18:0) (periplasm) | 1-stearoyl-sn-glycero-3-phosphoethanolamine + H2O -> glycerophosphatidylethanolamine + hydron + octadecanoate | periplasm | - | ALAOHMFO_04453 | -
diacylglycerol kinase (n-C14:0) | 1,2 ditetradecanoylglycerol + ATP(4-) -> ADP(3-) + hydron + 1,2-dimyrsitoylphosphatidate(2-) | cytosol | - | ALAOHMFO_03417 | -
Phosphatidate phosphatase (n-C14:0) | H2O + 1,2-dimyrsitoylphosphatidate(2-) -> 1,2 ditetradecanoylglycerol + phosphate | cytosol | - | ALAOHMFO_00537 | -

Subsystem: Glycerophospholipid metabolism